One subsystem of Model Exported from COBRA Toolbox (emilpaulitz/PCM), a genome-scale metabolic model of an organism or community that the file does not name: 5 reactions and 8 genes.

1. UDPG epimerase, EC 5.1.3.2
   UDP-Glucose <-> UDP-alpha-D-galactose  (chloroplast)
   Genes: lcl_OU466860.2_prot_CAH2058760.1_786

2. UDP-glucose:alpha-D-galactose-1-phosphate uridylyltransferase, EC 2.7.7.12
   UDP-Glucose + alpha-D-Galactose 1-phosphate <-> UDP-alpha-D-galactose + 2 H+, proton + Glucose 1-phosphate  (chloroplast)
   Note: Evidence and GPR from Uniprot or BRENDA

3. UTP:alpha-D-galactose-1-phosphate uridylyltransferase, EC 2.7.7.10, 2.7.7.64
   Uridine triphosphate + alpha-D-Galactose 1-phosphate <-> Diphosphate, Pyrophosphate + UDP-alpha-D-galactose + H+, proton  (chloroplast)
   Genes: Potri.002G077400 or Potri.005G183200 or Potri.019G034400 or Potri.006G233200
   Note: Evidence and GPR from Uniprot or BRENDA

4. UDPG pyrophosphorylase, EC 2.7.7.9
   Uridine triphosphate + H+, proton + Glucose 1-phosphate <-> Diphosphate, Pyrophosphate + UDP-Glucose  (chloroplast)
   Genes: lcl_OU466861.1_prot_CAH2064010.1_569

5. ATP:alpha-D-galactose 1-phosphotransferase, EC 2.7.1.6
   Adenosine 5-triphosphate + H+, proton + alpha-D-Galactose <-> Adenosine 5-diphosphate + alpha-D-Galactose 1-phosphate  (chloroplast)
   Genes: Potri.008G102800 or Potri.010G148100
   Note: Evidence and GPR from Uniprot or BRENDA

Genes: lcl_OU466860.2_prot_CAH2058760.1_786, lcl_OU466861.1_prot_CAH2064010.1_569, Potri.008G102800, Potri.010G148100, Potri.002G077400, Potri.005G183200, Potri.019G034400, Potri.006G233200

Subsystem: MetaCyc:stachyose degradation